Propanoate metabolism - Ligilactobacillus salivarius UCC118
KEGG pathway lsl00640
Organism: Ligilactobacillus salivarius UCC118 (Prokaryotes > Bacteria > Bacilli > Ligilactobacillus)
The steps and any description are KEGG's general ones. This genome's genes are matched to them by orthology.
Class: Metabolism > Carbohydrate metabolism

Reactions:
Propanoyl phosphate <=> Propanoyl-CoA. Propanoyl-CoA + Orthophosphate <=> Propanoyl phosphate + CoA (R00921, EC 2.3.1.8). Catalysed by phosphate acetyltransferase: pta (LSL_1151).
2-Oxobutanoate <=> Propanoyl-CoA. 2-Oxobutanoate + CoA <=> Propanoyl-CoA + Formate (R06987, EC 2.3.1.54). Catalysed by formate C-acetyltransferase: pflD (LSL_1873).
Enzyme N6-(dihydrolipoyl)lysine => Enzyme N6-(lipoyl)lysine. Enzyme N6-(dihydrolipoyl)lysine + NAD+ <=> Enzyme N6-(lipoyl)lysine + NADH + H+ (R07618, EC 1.8.1.4). Catalysed by dihydrolipoyl dehydrogenase: lpd (LSL_0156).
Propanoate <=> Propanoyl phosphate. ATP + Propanoate <=> ADP + Propanoyl phosphate (R01353, EC 2.7.2.1). Catalysed by acetate kinase: ackA (LSL_1114), ackA (LSL_1323).
Acetyl-CoA => Malonyl-CoA. ATP + Acetyl-CoA + HCO3- <=> ADP + Orthophosphate + Malonyl-CoA (R00742, EC 6.4.1.2). Catalysed by acetyl-CoA carboxylase, biotin carboxylase subunit: accC (LSL_0458); acetyl-CoA carboxylase carboxyl transferase subunit alpha: accA (LSL_0460); acetyl-CoA carboxylase carboxyl transferase subunit beta: accD (LSL_0459); acetyl-CoA carboxylase biotin carboxyl carrier protein: accB (LSL_0456).
2-Hydroxybutanoic acid <=> 2-Oxobutanoate. 2-Hydroxybutanoic acid + NAD+ <=> 2-Oxobutanoate + NADH + H+ (R01000, EC 1.1.1.27). Catalysed by L-lactate dehydrogenase: ldh (LSL_1362), LSL_1600, LSL_0650.
(S)-Lactaldehyde <=> Methylglyoxal. (S)-Lactaldehyde + NADP+ <=> Methylglyoxal + NADPH + H+ (R02260, EC 1.1.1.283). Catalysed by methylglyoxal/glyoxal reductase: LSL_1681.
